One subsystem of Lreu_ra_te (Lactobacillus_reuteri_MM41A_GEM), a genome-scale metabolic model of Model Exported from COBRA Toolbox: 11 reactions and 9 genes.
The model file names no subsystems; reactions are grouped by the subsystem or pathway that their identifiers have in BiGG, VMH, KEGG or MetaCyc, so a group may be only a fragment of its pathway.

1. deoxyinosine kinase
   ATP(4-) + Deoxyinosine -> ADP + dIMP  (cytosol)
   Genes: MBLCLPDI_01425 or MBLCLPDI_01655 or MBLCLPDI_01425 or MBLCLPDI_01655
   Note: Included by getModelFromHomology

2. Deoxycytidine kinase, EC 2.7.1.145, 2.7.1.213, 2.7.1.74
   ATP + Deoxycytidine <-> ADP + DCMP + H+  (cytosol)
   Genes: MBLCLPDI_01350
   Note: Included by getModelFromHomology

3. Phosphoribosylaminoimidazole synthetase, EC 6.3.3.1
   ATP + 2-(Formamido)-N1-(5-phospho-D-ribosyl)acetamidine -> ADP + 5-amino-1-(5-phospho-D-ribosyl)imidazole + H+ + Phosphate  (cytosol)
   Genes: MBLCLPDI_00148
   Note: Included by getModelFromHomology

4. purine nucleoside phosphorylase nebularine, EC 2.4.2.1
   phosphate + Nebularine <-> alpha-D-Ribose 1-phosphate + Purine  (cytosol)
   Genes: MBLCLPDI_00120
   Note: Included by getModelFromHomology

5. NAD kinase  GTP, EC 2.7.1.23
   GTP + NAD+ -> GDP + H+ + NADP+  (cytosol)
   Genes: MBLCLPDI_00649
   Note: Included by getModelFromHomology

6. NAD kinase  dATP, EC 2.7.1.23
   DATP + NAD+ -> DADP + H+ + NADP+  (cytosol)
   Genes: MBLCLPDI_00649
   Note: Included by getModelFromHomology

7. NAD kinase  dGTP, EC 2.7.1.23
   DGTP + NAD+ -> DGDP + H+ + NADP+  (cytosol)
   Genes: MBLCLPDI_00649
   Note: Included by getModelFromHomology

8. NAD kinase  dCTP, EC 2.7.1.23
   DCTP + NAD+ -> DCDP + H+ + NADP+  (cytosol)
   Genes: MBLCLPDI_00649
   Note: Included by getModelFromHomology

9. NAD kinase  dTTP, EC 2.7.1.23
   NAD+ + DTTP -> DTDP + H+ + NADP+  (cytosol)
   Genes: MBLCLPDI_00649
   Note: Included by getModelFromHomology

10. Uridylate kinase (dUMP), EC 2.7.4.13, 2.7.4.4, 2.7.4.9
   ATP + DUMP -> ADP + DUDP  (cytosol)
   Genes: MBLCLPDI_00850 or MBLCLPDI_00771
   Note: Included by getModelFromHomology

11. Uridylate kinase (dUMP), EC 2.7.4.13, 2.7.4.4, 2.7.4.9
   ATP + DUMP <-> ADP + DUDP  (cytosol)
   Genes: MBLCLPDI_00359
   Note: Included by getModelFromHomology

Subsystem: Nucleotides and nucleic acids